SRR9220123.asm1 (Gibbons-Lab/2021_microbiome_course_data): Carbohydrates and related molecules
Organism: an organism or community that the file does not name
17 reactions and 14 genes.
The model file names no subsystems; reactions are grouped by the subsystem or pathway that their identifiers have in BiGG, VMH, KEGG or MetaCyc, so a group may be only a fragment of its pathway.

1. Aldehyde dehydrogenase  propanal  NAD
   H2O + NAD+ + Propanal => 2 H+ + NADH + Propionate (n-C3:0)  (cytosol)
   Genes: k141_192_16

2. Aldehyde dehydrogenase  aminoacetaldehyde  NAD
   Aminoacetaldehyde C2H5NO + H2O + NAD+ => Glycine + 2 H+ + NADH  (cytosol)
   Genes: k141_192_16

3. Aldehyde dehydrogenase  pentanal  NAD, EC 1.2.1.19, 1.2.1.24, 1.2.1.3
   H2O + NAD+ + Pentanal => 2 H+ + NADH + Pentanoate  (cytosol)
   Genes: k141_192_16

4. Aldehyde dehydrogenase  hexanal  NAD, EC 1.2.1.3, 1.2.1.36, 1.2.1.48, 1.2.1.5
   H2O + Hexanal + NAD+ => 2 H+ + Hexanoate (n-C6:0) + NADH  (cytosol)
   Genes: k141_192_16

5. Beta glucosidase  cellobiose, EC 3.2.1.21, 3.2.1.74
   Cellobiose + H2O => 2 D-Glucose  (extracellular space)
   Genes: k141_20_6 or k141_71_38

6. Beta glucosidase  methyl alpha D glucoside, EC 3.2.1.21
   H2O + Alpha Methyl D glucoside => D-Glucose + Methanol  (extracellular space)
   Genes: k141_20_6

7. Beta glucosidase, EC 3.2.1.21
   H2O + Beta Methylglucoside => D-Glucose + Methanol  (extracellular space)
   Genes: k141_20_6

8. Galactarate dehydratase, EC 4.2.1.42
   D Galactarate => 5 Dehydro 4 deoxy D glucarate + H2O  (cytosol)
   Genes: k141_110_56

9. 5 dehydro 4 deoxyglucarate aldolase, EC 4.1.2.20
   5 Dehydro 4 deoxy D glucarate => 2 Hydroxy 3 oxopropanoate + Pyruvate  (cytosol)

10. 2 hydroxy 3 oxopropionate reductase  NAD, EC 1.1.1.60
   (R)-Glycerate + NAD+ <=> 2 Hydroxy 3 oxopropanoate + H+ + NADH  (cytosol)
   Genes: k141_110_53

11. Glucarate dehydratase, EC 4.2.1.40
   D-Glucarate => 5 Dehydro 4 deoxy D glucarate + H2O  (cytosol)
   Genes: k141_229_65

12. Glyoxalate carboligase, EC 4.1.1.47
   2 Glyoxylate + H+ => 2 Hydroxy 3 oxopropanoate + CO2  (cytosol)
   Genes: k141_42_55

13. Inositol catabolic reactions  lumped
   2-Inosose + ATP => ADP + Dihydroxyacetone phosphate + 2 H+ + Malonate semialdehyde  (cytosol)
   Genes: k141_110_67 and k141_195_20

14. Methyl cis aconitase
   2-Methylcitrate <=> Methylisocitrate  (cytosol)
   Genes: k141_59_154

15. B phosphoglucomutase, EC 5.4.2.6
   Beta D glucose 6 phosphate <=> Beta D Glucose 1 phosphate  (cytosol)
   Genes: k141_184_30 or k141_47_43

16. Salicin 6 phosphate glucohydrolase, EC 3.2.1.86
   H2O + Salicin 6-phosphate => 2 Hydroxymethyl phenol + D-Glucose 6-phosphate  (cytosol)
   Genes: k141_182_63 or k141_71_38 or (k141_182_63 and k141_71_38)

17. Tartrate decarboxylase, EC 4.1.1.73
   H+ + L-tartrate => CO2 + (R)-Glycerate  (cytosol)
   Genes: k141_157_166